1398.0 (lanl/friendlyNets): superpathway of branched chain amino acid biosynthesis
Organism: Heyndrickxia coagulans
3 reactions.
The model file names no subsystems; reactions are grouped by the subsystem or pathway that their identifiers have in BiGG, VMH, KEGG or MetaCyc, so a group may be only a fragment of its pathway.

- L-Threonine -> 2-Aminobut-2-enoate + H2O in the cytosol. rxn45899_c0, no gene assigned.
- 2-Aminobut-2-enoate -> 2-iminiobutanoate in the cytosol. rxn47659_c0, no gene assigned.
- H2O + 2-iminiobutanoate -> NH3 + 2-Oxobutyrate in the cytosol. rxn43798_c0 (EC 3.5.99.10), no gene assigned.